adenosylcobalamin salvage from cobalamin in an organism or community that the file does not name
Subsystem of Oscillatoria-nigro-viridis (paromita98/RECONSTRUCTION-OF-GENOME-SCALE-METABOLIC-MODEL), a genome-scale metabolic model of an organism or community that the file does not name. It holds 4 reactions.

1. ATP:cob(I)yrinic acid-a,c-diamide Cobeta-adenosyltransferase (rxn03535_c0), EC 2.5.1.17
   ATP + Cob(I)yrinate diamide <=> Triphosphate + Adenosyl cobyrinate diamide  (cytosol)

2. ATP:cobinamide Cobeta-adenosyltransferase (rxn05029_c0), EC 2.5.1.17
   ATP + Cobinamide <=> Triphosphate + Adenosyl cobinamide  (cytosol)

3. ATP:cob(I)alamin Co-beta-adenosyltransferase (rxn08194_c0), EC 2.5.1.17
   ATP + Cbl <=> Triphosphate + Calomide  (cytosol)

4. cob(I)alamin adenosyltransferase (rxn10091_c0), EC 2.5.1.17
   H2O + ATP + Cbl => PPi + Phosphate + H+ + Calomide  (cytosol)